Glycerophospholipid metabolism in Collinsella aerofaciens (metagenomic species pangenome msp_1244)
Subsystem of Gut microbiome atlas model msp_1244, a genome-scale metabolic model of Collinsella aerofaciens (metagenomic species pangenome msp_1244). It holds 4 reactions.
The model file names no subsystems; reactions are grouped by the subsystem or pathway that their identifiers have in BiGG, VMH, KEGG or MetaCyc, so a group may be only a fragment of its pathway.

1. sn-Glycerol-3-phosphate:NAD+ 2-oxidoreductase, EC 1.1.1.8, 1.1.1.94, 1.1.1.261
   NADH + H+ + Glycerone-phosphate => NAD + Glycerol-3-phosphate  (cytosol)

2. sn-Glycerol-3-phosphate:NADP+ 2-oxidoreductase, EC 1.1.1.261, 1.1.1.94
   NADPH + H+ + Glycerone-phosphate => NADP + Glycerol-3-phosphate  (cytosol)

3. sn-Glycero-3-phosphocholine glycerophosphohydrolase, EC 3.1.4.2, 3.1.4.46
   H2O + Glycerophosphocholine => Glycerol-3-phosphate + Choline  (cytosol)

4. sn-Glycero-3-phosphoethanolamine glycerophosphohydrolase, EC 3.1.4.2, 3.1.4.46
   H2O + Glycerophosphoethanolamine => Glycerol-3-phosphate + Aminoethanol  (cytosol)